Polyketide sugar unit biosynthesis in Rhodopseudomonas palustris (strain BisB18)
Subsystem of Path2Models BMID000000140581, a genome-scale metabolic model of Rhodopseudomonas palustris (strain BisB18). It holds 4 reactions and 11 genes.
The model assigns no subsystems; reactions are grouped by the KEGG pathway of their KEGG reaction, so a group may be only a fragment of its pathway. Arrows are two-way because the pipeline did not curate directions.

reaction | equation | compartment | EC | gene rule | PMID
MNXR19172_i: dTDP-6-deoxy-L-talose:NADP+ 4-oxidoreductase | H(+) + dTDP-4-dehydro-6-deoxy-L-mannose(2-) + NADPH <-> NADP(+) + dTDP-6-deoxy-beta-L-mannose | intracellular | 1.1.1.133, 1.1.1.134 | RPC_4188 or MetaCyc_GH3E_4244_MONOMER | -
MNXR20325_i: dTDP-4-dehydro-6-deoxy-D-glucose 3,5-epimerase | dTDP-4-dehydro-6-deoxy-L-mannose(2-) <-> dTDP-4-dehydro-6-deoxy-alpha-D-glucose | intracellular | 5.1.3.13 | RPC_4207 or RPC_4220 or MetaCyc_GH3E_4263_MONOMER or MetaCyc_GH3E_4276_MONOMER | -
MNXR5009_i: dTDPglucose 4,6-hydro-lyase | H2O + dTDP-4-dehydro-6-deoxy-alpha-D-glucose <-> dTDP-alpha-D-glucose | intracellular | 4.2.1.46 | RPC_4166 or RPC_4187 or MetaCyc_GH3E_4243_MONOMER | -
MNXR31449_i: dTTP:alpha-D-glucose-1-phosphate thymidylyltransferase | H(+) + diphosphate(3-) + dTDP-alpha-D-glucose <-> H(+) + dTTP(3-) + alpha-D-glucose 1-phosphate(2-) | intracellular | 2.7.7.24, 2.7.7.33 | RPC_4186 or MetaCyc_GH3E_4242_MONOMER | -